Path2Models BMID000000141774: Atrazine degradation
Organism: Polaromonas sp. (strain JS666 / ATCC BAA-500)
1 reaction and 6 genes.
The model assigns no subsystems; reactions are grouped by the KEGG pathway of their KEGG reaction, so a group may be only a fragment of its pathway. Arrows are two-way because the pipeline did not curate directions.

reaction | equation | compartment | EC | gene rule | PMID
MNXR5297_i: Urea amidohydrolase | 2 H(+) + urea + H2O <-> CO(2) + 2 NH4(+) | intracellular | 3.5.1.5 | Bpro_1350 or Bpro_1351 or Bpro_1352 or MetaCyc_GHI4_2071_MONOMER or MetaCyc_GHI4_2072_MONOMER or MetaCyc_GHI4_2073_MONOMER | -

Genes: Bpro_1350, Bpro_1351, Bpro_1352, MetaCyc_GHI4_2071_MONOMER, MetaCyc_GHI4_2072_MONOMER, MetaCyc_GHI4_2073_MONOMER